AGORA 1.03 Bacillus infantis NRRL B-14911: Vitamin B2 metabolism
Organism: Bacillus infantis NRRL B-14911
13 reactions and 13 genes.

- D-ribulose 5-phosphate(2-) => 3,4-dihydroxy-2-butanone 4-phosphate + Formate + H+ in the cytosol. 3,4-Dihydroxy-2-butanone-4-phosphate synthase (EC 4.1.99.12), encoded by g.210869.CDS.3141 and g.210869.CDS.3141.
- 4-(1-D-Ribitylamino)-5-aminouracil + 3,4-dihydroxy-2-butanone 4-phosphate => 6,7-Dimethyl-8-(1-D-ribityl)lumazine + 2 H2O + phosphate in the cytosol. riboflavin synthase (EC 2.5.1.78, 2.5.1.9), encoded by g.210869.CDS.3379.
- 2 6,7-Dimethyl-8-(1-D-ribityl)lumazine => 4-(1-D-Ribitylamino)-5-aminouracil + Riboflavin in the cytosol. riboflavin synthase (EC 2.5.1.9), encoded by g.210869.CDS.3478.
- H+ + NADH + Riboflavin => NAD+ + Reduced riboflavin in the cytosol. flavin reductase (NAD) (EC 1.5.1.36, 1.5.1.41), encoded by g.210869.CDS.3723.
- ATP + Riboflavin => ADP + FMN + H+ in the cytosol. Riboflavin Kinase (EC 2.7.1.26), encoded by g.210869.CDS.2436 and g.210869.CDS.2436.
- ATP + FMN + H+ => FAD + Diphosphate in the cytosol. FMN Adenylyltransferase (EC 2.7.7.2), encoded by g.210869.CDS.2436 and g.210869.CDS.2436.
- FMN + H+ + NADH => Reduced FMN + NAD+ in the cytosol. FMN reductase (EC 1.5.1.-, 1.5.1.36, 1.5.1.39), encoded by g.210869.CDS.2703.
- 4 Fe2+ + 4 H+ + O2 => 4 Fe3+ + 2 H2O in the cytosol. Ferroxidase (EC 1.16.3.1), encoded by g.210869.CDS.82 or g.210869.CDS.4323.
- GTP + 3 H2O => 2,5-Diamino-6-hydroxy-4-(5-phosphoribosylamino)-pyrimidine + Formate + 2 H+ + Diphosphate in the cytosol. GTP cyclohydrolase II, encoded by g.210869.CDS.3141.
- 2,5-Diamino-6-hydroxy-4-(5-phosphoribosylamino)-pyrimidine + H2O + H+ => 5-Amino-6-(5-phosphoribosylamino)uracil + Ammonium in the cytosol. diaminohydroxyphosphoribosylaminopyrimidine deaminase, encoded by (g.210869.CDS.3391 and g.210869.CDS.3391) or g.210869.CDS.1934.
- 5-Amino-6-(5-phosphoribosylamino)uracil + H+ + NADPH => 5-Amino-6-(5-phosphoribitylamino)uracil + NADP+ in the cytosol. 5-amino-6-(5-phosphoribosylamino)uracil reductase (EC 1.1.1.193), encoded by g.210869.CDS.3391 or g.210869.CDS.3391.
- ATP + GTP => AMP + Guanosine 3-diphosphate 5-triphosphate + H+ in the cytosol. GTP diphosphokinase (EC 2.7.6.5), encoded by g.210869.CDS.3311 or g.210869.CDS.1249.
- H2O + NMN => phosphate + N-Ribosylnicotinamide in the cytosol. 5-Nucleotidase (dTMP) (EC 3.1.3.35, 3.1.3.5, 3.1.3.89), encoded by g.210869.CDS.4563.